Path2Models BMID000000140264: Phosphonate and phosphinate metabolism
Organism: Escherichia coli O1:K1 / APEC
4 reactions and 7 genes.
The model assigns no subsystems; reactions are grouped by the KEGG pathway of their KEGG reaction, so a group may be only a fragment of its pathway. Arrows are two-way because the pipeline did not curate directions.

- H(+) + CoA + N-acetyl demethylphosphinothricin ⇌ acetyl-CoA(4-) + demethyl-phosphinothricin in the intracellular. acetyl-CoA:demethylphosphinothricin N-acetyltransferase (EC 2.3.1.-), encoded by APECO1_589. KEGG R08871.
- H(+) + methylphosphonate + ATP ⇌ alpha-D-ribose 1-methylphosphonate 5-triphosphate + adenine in the intracellular. RXN0-6732.c (EC 2.7.8.37), encoded by APECO1_2349 or APECO1_2350 or APECO1_2351 or APECO1_2354. KEGG R10185.
- 2 H(+) + diphosphate(3-) + alpha-D-ribose 1-methylphosphonate 5-phosphate ⇌ alpha-D-ribose 1-methylphosphonate 5-triphosphate + H2O in the intracellular. RXN0-6733.c (EC 3.6.1.63), encoded by APECO1_2355. KEGG R10186.
- kegg_C20440 + H2O ⇌ alpha-D-ribose 1,5-bisphosphate in the intracellular. alpha-D-Ribose-1,2-cyclic-phosphate-5-phosphate + H2O <=> D-Ribose 1,5-bisphosphate (EC 3.1.4.55), encoded by APECO1_2358. KEGG R10205.

Genes: APECO1_589, APECO1_2349, APECO1_2350, APECO1_2351, APECO1_2354, APECO1_2355, APECO1_2358